iTO977 (Fxe/biomodels): glycosylphosphatidylinositol (GPI) biosynthesis
Organism: Saccharomyces cerevisiae S288C
8 reactions and 15 genes.

1. UDP-GlcNAc-binding and catalytic
   1-phosphatidyl-1D-myo-inositols_C11H17O13PR2 + UDP-N-acetyl-D-glucosamine -> UMP_C9H13N2O9P + N-acetylglucosaminylphosphatidylinositol  (cytoplasm)
   Genes: ((((SPT14 and GPI2) and GPI15) and GPI19) and GPI1) and ERI1

2. N-acetylglucosaminylphosphatidylinositol deacetylase, EC 3.5.1.89
   N-acetylglucosaminylphosphatidylinositol -> acetate_C2H4O2 + glucosaminylphosphatidylinositol  (cytoplasm)
   Genes: GPI12

3. phosphatidylinositol glycan
   acyl CoAs + glucosaminylphosphatidylinositol -> coenzyme A_C21H36N7O16P3S + glucosaminyl(acyl)phosphatidylinositol  (cytoplasm)
   Genes: GWT1

4. Glycosylphosphatidylinositol-alpha 1,4 mannosyltransferase I
   glucosaminyl(acyl)phosphatidylinositol + dolichyl phosphate D-mannose_C31H55O9P -> mannoseglucosaminyl(acyl)phosphatidylinositol + dolichyl phosphate  (cytoplasm)
   Genes: GPI14 and PBN1

5. phosphatidylinositol glycan
   phosphatidylethanolamines_C7H12NO8PR2 + mannoseglucosaminyl(acyl)phosphatidylinositol -> phosphatidylethanolaminemannoseglucosaminyl(acyl)phosphatidylinositol  (cytoplasm)
   Genes: MCD4

6. mannosyltransferase
   phosphatidylethanolaminemannoseglucosaminyl(acyl)phosphatidylinositol + dolichyl phosphate D-mannose_C31H55O9P -> phosphatidylethanolamine-Man(2)GlcN-(acyl)-P-inositol + dolichyl phosphate  (cytoplasm)
   Genes: GPI18

7. putative alpha 1,2 mannosyltransferase
   phosphatidylethanolamine-Man(2)GlcN-(acyl)-P-inositol + dolichyl phosphate D-mannose_C31H55O9P -> phosphatidylethanolamine-Man(3)GlcN-(acyl)-P-inositol + dolichyl phosphate  (cytoplasm)
   Genes: GPI10

8. phosphatidylinositol glycan
   phosphatidylethanolamine-Man(3)GlcN-(acyl)-P-inositol + phosphatidylethanolamines_C7H12NO8PR2 -> phosphatidylethanolamine(2)-Man(3)GlcN-(acyl)-P-inosito  (cytoplasm)
   Genes: GPI11 or GPI13

Genes: MCD4, GWT1, SPT14, GPI2, GPI15, GPI19, GPI1, ERI1, GPI18, GPI12, GPI14, PBN1, GPI11, GPI13, GPI10